De Novo Triacylglycerol Biosynthesis TG(22:1(13Z)/14:1(9Z)/18:3(9Z,12Z,15Z)) (PW138535)

Organism: Mus musculus
Category: Metabolic
Propagated by homology from PW024380

Description
A triglyceride (TG, triacylglycerol, TAG, or triacylglyceride) is an ester derived from glycerol and three fatty acids. Triglycerides are the main constituents of body fat in humans and other animals, as well as vegetable fat. They are also present in the blood to enable the bidirectional transference of adipose fat and blood glucose from the liver, and are a major component of human skin oils. (Wikipedia) De novo biosynthesis of triglycerides is also known as the phosphatidic acid pathway, and it is mainly associated with the liver and adipose tissue. All membrane-localized enzymes are coloured dark green in the image. First, dihydroxyacetone phosphate (or glycerone phosphate) from glycolysis is used by the cytosolic enzyme glycerol-3-phosphate dehydrogenase [NAD(+)] to synthesize sn-glycerol 3-phosphate. Second, the mitochondrial outer membrane enzyme glycerol-3-phosphate acyltransferase esterifies an acyl-group to the sn-1 position of sn-glycerol 3-phosphate to form 1-acyl-sn-glycerol 3-phosphate (lysophosphatidic acid or LPA). The next three steps are localized to the endoplasmic reticulum membrane. The enzyme 1-acyl-sn-glycerol-3-phosphate acyltransferase converts LPA into phosphatidic acid (1,2-diacyl-sn-glycerol 3-phosphate) by esterifying an acyl-group to the sn-2 position of the glycerol backbone. Next, magnesium-dependent phosphatidate phosphatase catalyzes the conversion of phosphatidic acid into diacylglycerol. Last, the enzyme diacylglycerol O-acyltransferase synthesizes triacylglycerol from diacylglycerol and a fatty acyl-CoA.

Reactions among these elements
1. Dihydroxyacetone phosphate + NADH => Glycerol 3-phosphate + NAD; catalyst: Glycerol-3-phosphate dehydrogenase [NAD(+)], cytoplasmic (Gpd1)
2. Erucoyl-CoA + Glycerol 3-phosphate => Coenzyme A + LysoPA(22:1(13Z)/0:0); catalyst: Glycerol-3-phosphate acyltransferase (Gpam)
3. LysoPA(22:1(13Z)/0:0) + Myristoleoyl-CoA => Coenzyme A + PA(22:1(13Z)/14:1(9Z)); catalyst: 1-Acyl-sn-glycerol-3-phosphate acyltransferase
4. PA(22:1(13Z)/14:1(9Z)) + Water => DG(22:1(13Z)/14:1(9Z)/0:0) + Phosphate; catalyst: Phosphatidate phosphatase
5. DG(22:1(13Z)/14:1(9Z)/0:0) + α-Linolenoyl-CoA => TG(22:1(13Z)/14:1(9Z)/18:3(9Z,12Z,15Z)) + Coenzyme A; catalyst: Diacylglycerol O-acyltransferase

Proteins
Glycerol-3-phosphate dehydrogenase [NAD(+)], cytoplasmic (Gpd1, P13707); Glycerol-3-phosphate dehydrogenase [NAD(+)], cytoplasmic (Gpd1, Q5DTS5); Glycerol-3-phosphate acyltransferase; 1-acyl-sn-glycerol-3-phosphate acyltransferase

Genes in the diagram
Gpam, Agpat1, Lpin1, Dgat1

Metabolites
Coenzyme A; DG(22:1(13Z)/14:1(9Z)/0:0); Dihydroxyacetone phosphate; Erucoyl-CoA; Glycerol 3-phosphate; Hydrogen Ion; LysoPA(22:1(13Z)/0:0); Myristoleoyl-CoA; NAD; NADH; PA(22:1(13Z)/14:1(9Z)); Phosphate; TG(22:1(13Z)/14:1(9Z)/18:3(9Z,12Z,15Z)); Water; α-Linolenoyl-CoA